One subsystem of 155322.0 (lanl/friendlyNets), a genome-scale metabolic model of Bacillus toyonensis: 11 reactions and 13 genes.
The model file names no subsystems; reactions are grouped by the subsystem or pathway that their identifiers have in BiGG, VMH, KEGG or MetaCyc, so a group may be only a fragment of its pathway.

1. acetyl-CoA:3-methyl-2-oxobutanoate C-acetyltransferase (thioester-hydrolysing, carboxymethyl-forming), EC 2.3.3.13, 4.1.3.12
   H2O + Acetyl-CoA + 3-Methyl-2-oxobutanoate => 2-Isopropylmalate + CoA + H+  (cytosol)
   Genes: QHA16773.1

2. 2-Isopropylmalate hydro-lyase, EC 4.2.1.33
   2-Isopropylmalate <=> H2O + 2-Isopropylmaleate  (cytosol)
   Genes: (QHA16776.1 and QHA16775.1) or QHA16776.1 or QHA16775.1

3. 3-Isopropylmalate hydro-lyase, EC 4.2.1.33
   3-Isopropylmalate <=> 2-Isopropylmaleate + H2O  (cytosol)
   Genes: (QHA16776.1 and QHA16775.1) or QHA16776.1 or QHA16775.1

4. (R)-2,3-Dihydroxy-3-methylpentanoate:NADP+ oxidoreductase (isomerizing), EC 1.1.1.86
   2,3-Dihydroxy-3-methylvalerate + NADP <=> (R)-3-Hydroxy-3-methyl-2-oxopentanoate + NADPH + H+  (cytosol)
   Genes: QHA16772.1

5. 3-Isopropylmalate:NAD+ oxidoreductase, EC 1.1.1.85
   NAD + 3-Isopropylmalate <=> 2-isopropyl-3-oxosuccinate + NADH + H+  (cytosol)
   Genes: QHA16774.1

6. 2-Oxo-4-methyl-3-carboxypentanoate decarboxylation
   H+ + 2-isopropyl-3-oxosuccinate => CO2 + 4MOP  (cytosol)

7. L-Isoleucine:NAD+ oxidoreductase(deaminating), EC 1.4.1.9
   H2O + NAD + L-Isoleucine <=> NADH + NH3 + H+ + 3MOP  (cytosol)
   Genes: QHA19273.1

8. (R)-2,3-Dihydroxy-3-methylpentanoate hydro-lyase, EC 4.2.1.9
   2,3-Dihydroxy-3-methylvalerate => H2O + 3MOP  (cytosol)
   Genes: QHA17129.1

9. (2R,3S)-3-methylmalate:NAD+ oxidoreductase, EC 1.1.1.85
   NADH + CO2 + 2-Oxobutyrate <=> D-erythro-3-Methylmalate + NAD  (cytosol)
   Genes: QHA16774.1

10. (R)-2,3-Dihydroxy-3-methylbutanoate:NADP+ oxidoreductase (isomerizing), EC 1.1.1.86
   NADP + 2,3-Dihydroxy-isovalerate <=> 2-Oxo-3-hydroxyisovalerate + NADPH + H+  (cytosol)
   Genes: QHA16772.1 or QHA17128.1

11. pyruvate:2-oxobutanoate acetaldehydetransferase (decarboxylating), EC 2.2.1.6
   Pyruvate + H+ + 2-Oxobutyrate => 2-Aceto-2-hydroxybutanoate + CO2  (cytosol)
   Genes: QHA16771.1 or QHA17127.1 or QHA16300.1 or QHA16770.1 or QHA17126.1

Genes: QHA16773.1, QHA16772.1, QHA16776.1, QHA16775.1, QHA16774.1, QHA19273.1, QHA17129.1, QHA17128.1, QHA16771.1, QHA17127.1, QHA16300.1, QHA16770.1, QHA17126.1

Subsystem: Valine, leucine and isoleucine biosynthesis